Lactobacillus mucosae strain WCC8 (Tjmoutinho/Lactobacillus): Carbon fixation in photosynthetic organisms
Organism: Limosilactobacillus mucosae
3 reactions and 3 genes.
The model file names no subsystems; reactions are grouped by the subsystem or pathway that their identifiers have in BiGG, VMH, KEGG or MetaCyc, so a group may be only a fragment of its pathway.

reaction | equation | compartment | EC | gene rule | PMID
rxn01345_c: Sedoheptulose 1,7-bisphosphate 1-phosphohydrolase | H2O + Sedoheptulose 1,7-bisphosphate → Phosphate + Sedoheptulose7-phosphate | cytosol | 3.1.3.11, 3.1.3.37 | 97478_._20_._peg_._331 | -
rxn00548_c: D-fructose-6-phosphate D-erythrose-4-phosphate-lyase (adding phosphate; acetyl-phosphate-forming) | Phosphate + D-fructose-6-phosphate → H2O + Acetylphosphate + D-Erythrose4-phosphate | cytosol | 4.1.2.22 | 97478_._20_._peg_._1409 | -
rxn00785_c: D-Fructose 6-phosphate:D-glyceraldehyde-3-phosphate glycolaldehyde transferase | D-fructose-6-phosphate + Glyceraldehyde3-phosphate ⇌ D-Xylulose5-phosphate + D-Erythrose4-phosphate | cytosol | 2.2.1.1 | 97478_._20_._peg_._187 | -

Genes: 97478_._20_._peg_._331, 97478_._20_._peg_._1409, 97478_._20_._peg_._187